A KEGG organism pathway
Organism: Pandoraea pnomenusa (Prokaryotes > Bacteria > Betaproteobacteria > Pandoraea) (part 2 of 2)
Derived from the reference map by orthology, which does not show that the pathway is active here.

## Reaction sequence 14 (genes listed for only part of it)
Step 2: 2,5-Diamino-6-(5-phospho-D-ribosylamino)pyrimidin-4(3H)-one => 5-Amino-6-(5'-phosphoribosylamino)uracil. 2,5-Diamino-6-(5-phospho-D-ribosylamino)pyrimidin-4(3H)-one + H2O <=> 5-Amino-6-(5'-phosphoribosylamino)uracil + Ammonia (R03459, EC 3.5.4.26). Catalysed by diaminohydroxyphosphoribosylaminopyrimidine deaminase / 5-amino-6-(5-phosphoribosylamino)uracil reductase: X636_24825.
Step 3: 5-Amino-6-(5'-phosphoribosylamino)uracil => 5-Amino-6-(5'-phospho-D-ribitylamino)uracil. 5-Amino-6-(5'-phospho-D-ribitylamino)uracil + NADP+ <=> 5-Amino-6-(5'-phosphoribosylamino)uracil + NADPH + H+ (R03458, EC 1.1.1.193). Catalysed by diaminohydroxyphosphoribosylaminopyrimidine deaminase / 5-amino-6-(5-phosphoribosylamino)uracil reductase: X636_24825.
Step 4: 5-Amino-6-(5'-phospho-D-ribitylamino)uracil => 5-Amino-6-(1-D-ribitylamino)uracil. Reaction R07280. No gene is listed for this step.
Step 5: New starting compound: D-Ribulose 5-phosphate => L-3,4-Dihydroxybutan-2-one 4-phosphate. D-Ribulose 5-phosphate <=> L-3,4-Dihydroxybutan-2-one 4-phosphate + Formate (R07281, EC 4.1.99.12). Catalysed by 3,4-dihydroxy 2-butanone 4-phosphate synthase: X636_02440; 3,4-dihydroxy 2-butanone 4-phosphate synthase / GTP cyclohydrolase II: X636_15845.
Step 6: 5-Amino-6-(1-D-ribitylamino)uracil + L-3,4-Dihydroxybutan-2-one 4-phosphate => 6,7-Dimethyl-8-(D-ribityl)lumazine. 5-Amino-6-(1-D-ribitylamino)uracil + L-3,4-Dihydroxybutan-2-one 4-phosphate <=> 6,7-Dimethyl-8-(D-ribityl)lumazine + 2 H2O + Orthophosphate (R04457, EC 2.5.1.78). Catalysed by 6,7-dimethyl-8-ribityllumazine synthase: X636_15840.
Step 7: 6,7-Dimethyl-8-(D-ribityl)lumazine => Riboflavin. 2 6,7-Dimethyl-8-(D-ribityl)lumazine <=> Riboflavin + 5-Amino-6-(1-D-ribitylamino)uracil (R00066, EC 2.5.1.9). Catalysed by riboflavin synthase: X636_21145.
Step 8: Riboflavin => FMN. ATP + Riboflavin <=> ADP + FMN (R00549, EC 2.7.1.26). Catalysed by riboflavin kinase / FMN adenylyltransferase: X636_05090.
Step 9: FMN => FAD. ATP + FMN <=> Diphosphate + FAD (R00161, EC 2.7.7.2). Catalysed by riboflavin kinase / FMN adenylyltransferase: X636_05090.

## Reaction sequence 15
Step 1: L-Glutamine => Carbamoyl phosphate. 2 ATP + L-Glutamine + HCO3- + H2O <=> 2 ADP + Orthophosphate + L-Glutamate + Carbamoyl phosphate (R00575, EC 6.3.5.5). Catalysed by carbamoyl-phosphate synthase large subunit: X636_02110; carbamoyl-phosphate synthase small subunit: X636_02120.
Step 2: Carbamoyl phosphate => N-Carbamoyl-L-aspartate. Carbamoyl phosphate + L-Aspartate <=> Orthophosphate + N-Carbamoyl-L-aspartate (R01397, EC 2.1.3.2). Catalysed by aspartate carbamoyltransferase catalytic subunit: X636_02565, X636_06710.
Step 3: N-Carbamoyl-L-aspartate => (S)-Dihydroorotate. (S)-Dihydroorotate + H2O <=> N-Carbamoyl-L-aspartate (R01993, EC 3.5.2.3). Catalysed by dihydroorotase: X636_06705, X636_14580.
Step 4: (S)-Dihydroorotate => Orotate. (S)-Dihydroorotate + Quinone <=> Orotate + Hydroquinone (R01868, EC 1.3.5.2). Catalysed by dihydroorotate dehydrogenase: X636_20460. Alternatively: (S)-Dihydroorotate + NAD+ <=> Orotate + H+ + NADH (R01869, EC 1.3.1.14). Catalysed by dihydroorotate dehydrogenase electron transfer subunit: X636_18455; dihydroorotate dehydrogenase (NAD+) catalytic subunit: X636_18450.
Step 5: Orotate + 5-Phospho-alpha-D-ribose 1-diphosphate => Orotidine 5'-phosphate. Orotidine 5'-phosphate + Diphosphate <=> Orotate + 5-Phospho-alpha-D-ribose 1-diphosphate (R01870, EC 2.4.2.10). Catalysed by orotate phosphoribosyltransferase: X636_09380.
Step 6: Orotidine 5'-phosphate => UMP. Orotidine 5'-phosphate <=> UMP + CO2 (R00965, EC 4.1.1.23). Catalysed by orotidine-5'-phosphate decarboxylase: X636_07220.

## Reaction sequence 16 (genes listed for only part of it)
Step 1: Malonyl-[acyl-carrier protein] => Malonyl-[acp] methyl ester. S-Adenosyl-L-methionine + Malonyl-[acyl-carrier protein] <=> S-Adenosyl-L-homocysteine + Malonyl-[acp] methyl ester (R09543, EC 2.1.1.197). Catalysed by malonyl-CoA O-methyltransferase: X636_12985.
Step 2: Malonyl-[acp] methyl ester => 3-Ketoglutaryl-[acp] methyl ester. Malonyl-[acp] methyl ester + Malonyl-[acyl-carrier protein] <=> 3-Ketoglutaryl-[acp] methyl ester + CO2 + Acyl-carrier protein (R10115, EC 2.3.1.179). Catalysed by 3-oxoacyl-[acyl-carrier-protein] synthase II: X636_06015.
Step 3: 3-Ketoglutaryl-[acp] methyl ester => 3-Hydroxyglutaryl-[acp] methyl ester. 3-Ketoglutaryl-[acp] methyl ester + NADPH + H+ <=> 3-Hydroxyglutaryl-[acp] methyl ester + NADP+ (R10116, EC 1.1.1.100). Catalysed by 3-oxoacyl-[acyl-carrier protein] reductase: X636_01325, X636_04595, X636_05165, X636_05670, fabG (X636_06025), X636_08465, fabG (X636_16975), X636_21180, X636_24305.
Step 4: 3-Hydroxyglutaryl-[acp] methyl ester => Enoylglutaryl-[acp] methyl ester. 3-Hydroxyglutaryl-[acp] methyl ester <=> Enoylglutaryl-[acp] methyl ester + H2O (R10117, EC 4.2.1.59). Catalysed by 3-hydroxyacyl-[acyl-carrier-protein] dehydratase: X636_21860.
Step 5: Enoylglutaryl-[acp] methyl ester => Glutaryl-[acp] methyl ester. Reaction R10118. No gene is listed for this step.
Step 6: Glutaryl-[acp] methyl ester => 3-Ketopimeloyl-[acp] methyl ester. Glutaryl-[acp] methyl ester + Malonyl-[acyl-carrier protein] <=> 3-Ketopimeloyl-[acp] methyl ester + CO2 + Acyl-carrier protein (R10119, EC 2.3.1.179). Catalysed by 3-oxoacyl-[acyl-carrier-protein] synthase II: X636_06015.
Step 7: 3-Ketopimeloyl-[acp] methyl ester => 3-Hydroxypimeloyl-[acp] methyl ester. 3-Ketopimeloyl-[acp] methyl ester + NADPH + H+ <=> 3-Hydroxypimeloyl-[acp] methyl ester + NADP+ (R10120, EC 1.1.1.100). Catalysed by 3-oxoacyl-[acyl-carrier protein] reductase: X636_01325, X636_04595, X636_05165, X636_05670, fabG, X636_08465, X636_21180, X636_24305.
Step 8: 3-Hydroxypimeloyl-[acp] methyl ester => Enoylpimeloyl-[acp] methyl ester. 3-Hydroxypimeloyl-[acp] methyl ester <=> Enoylpimeloyl-[acp] methyl ester + H2O (R10121, EC 4.2.1.59). Catalysed by 3-hydroxyacyl-[acyl-carrier-protein] dehydratase: X636_21860.
Step 9: Enoylpimeloyl-[acp] methyl ester => Pimeloyl-[acyl-carrier protein] methyl ester. Reaction R10122. No gene is listed for this step.
Step 10: Pimeloyl-[acyl-carrier protein] methyl ester => Pimeloyl-[acyl-carrier protein]. Reaction R09725. No gene is listed for this step.

## Reaction sequence 17 (genes listed for only part of it)
Step 1: L-Tryptophan => L-Formylkynurenine. L-Tryptophan + Oxygen <=> L-Formylkynurenine (R00678, EC 1.13.11.11). Catalysed by tryptophan 2,3-dioxygenase: X636_03395.
Step 2: L-Formylkynurenine => L-Kynurenine. L-Formylkynurenine + H2O <=> Formate + L-Kynurenine (R01959, EC 3.5.1.9). Catalysed by arylformamidase: X636_02660, X636_08520, X636_23090; arylformamidase: X636_03385.
Step 3: L-Kynurenine => 3-Hydroxy-L-kynurenine. Reaction R01960. No gene is listed for this step.
Step 4: 3-Hydroxy-L-kynurenine => 3-Hydroxyanthranilate. 3-Hydroxy-L-kynurenine + H2O <=> 3-Hydroxyanthranilate + L-Alanine (R02668, EC 3.7.1.3). Catalysed by kynureninase: X636_03390.
Step 5: 3-Hydroxyanthranilate => 2-Amino-3-carboxymuconate semialdehyde. 3-Hydroxyanthranilate + Oxygen <=> 2-Amino-3-carboxymuconate semialdehyde (R02665, EC 1.13.11.6). Catalysed by 3-hydroxyanthranilate 3,4-dioxygenase: X636_02645.
Step 6: 2-Amino-3-carboxymuconate semialdehyde => Quinolinate. Quinolinate + H2O <=> 2-Amino-3-carboxymuconate semialdehyde (R04293). Non-enzymatic.
Step 7: Quinolinate => Nicotinate D-ribonucleotide. Reaction R03348 (X636_05055), as in step 3 of reaction sequence 4.
Step 8: Nicotinate D-ribonucleotide => Deamino-NAD+. Reaction R03005 (X636_04635), as in step 4 of reaction sequence 4.
Step 9: Deamino-NAD+ => NAD+. Reaction R00257 (X636_17030), as in step 5 of reaction sequence 4.

## Reaction sequence 18 (genes listed for only part of it)
Step 1: Sulfur-carrier protein => Adenylyl-[sulfur-carrier protein]. Reaction R07459. No gene is listed for this step.
Step 2: Adenylyl-[sulfur-carrier protein] => Thiocarboxy-[sulfur-carrier protein]. Reaction R07461. No gene is listed for this step.
Step 3: New starting compound: Glycine => Iminoglycine. Glycine + Oxygen <=> Iminoglycine + Hydrogen peroxide (R07463, EC 1.4.3.19). Catalysed by glycine oxidase: X636_08735.
Step 4: 1-Deoxy-D-xylulose 5-phosphate + Iminoglycine + Thiocarboxy-[sulfur-carrier protein] => 2-[(2R,5Z)-2-Carboxy-4-methylthiazol-5(2H)-ylidene]ethyl phosphate. 1-Deoxy-D-xylulose 5-phosphate + Iminoglycine + Thiocarboxy-[sulfur-carrier protein] <=> 2-[(2R,5Z)-2-Carboxy-4-methylthiazol-5(2H)-ylidene]ethyl phosphate + Sulfur-carrier protein + 2 H2O (R10247, EC 2.8.1.10). Catalysed by thiazole synthase: X636_08730.
Step 5: 2-[(2R,5Z)-2-Carboxy-4-methylthiazol-5(2H)-ylidene]ethyl phosphate => 2-(2-Carboxy-4-methylthiazol-5-yl)ethyl phosphate. Reaction R09977. No gene is listed for this step.
Step 6: New starting compound: Aminoimidazole ribotide => 4-Amino-2-methyl-5-(phosphooxymethyl)pyrimidine. Aminoimidazole ribotide + S-Adenosyl-L-methionine <=> 4-Amino-2-methyl-5-(phosphooxymethyl)pyrimidine + 5'-Deoxyadenosine + L-Methionine + Formate + CO (R03472, EC 4.1.99.17). Catalysed by phosphomethylpyrimidine synthase: X636_04785.
Step 7: 4-Amino-2-methyl-5-(phosphooxymethyl)pyrimidine => 4-Amino-5-hydroxymethyl-2-methylpyrimidine diphosphate. ATP + 4-Amino-2-methyl-5-(phosphooxymethyl)pyrimidine <=> ADP + 4-Amino-5-hydroxymethyl-2-methylpyrimidine diphosphate (R04509, EC 2.7.4.7). Catalysed by hydroxymethylpyrimidine/phosphomethylpyrimidine kinase: X636_06735, X636_21705.
Step 8: 4-Amino-5-hydroxymethyl-2-methylpyrimidine diphosphate + 2-(2-Carboxy-4-methylthiazol-5-yl)ethyl phosphate => Thiamin monophosphate. 4-Amino-5-hydroxymethyl-2-methylpyrimidine diphosphate + 2-(2-Carboxy-4-methylthiazol-5-yl)ethyl phosphate <=> Thiamin monophosphate + Diphosphate + CO2 (R10712, EC 2.5.1.3). Catalysed by thiamine-phosphate pyrophosphorylase: X636_08725.
Step 9: Thiamin monophosphate => Thiamin diphosphate. ATP + Thiamin monophosphate <=> ADP + Thiamin diphosphate (R00617, EC 2.7.4.16). Catalysed by thiamine-monophosphate kinase: X636_07200.

## Reaction sequence 19 (genes listed for only part of it)
Step 1: D-Erythrose 4-phosphate <=> 4-Phospho-D-erythronate. Reaction R01825. No gene is listed for this step.
Step 2: 4-Phospho-D-erythronate <=> 2-Oxo-3-hydroxy-4-phosphobutanoate. Reaction R04210. No gene is listed for this step.
Step 3: 2-Oxo-3-hydroxy-4-phosphobutanoate <=> O-Phospho-4-hydroxy-L-threonine. O-Phospho-4-hydroxy-L-threonine + 2-Oxoglutarate <=> 2-Oxo-3-hydroxy-4-phosphobutanoate + L-Glutamate (R05085, EC 2.6.1.52). Catalysed by phosphoserine aminotransferase: X636_16650, X636_18680.
Step 4: O-Phospho-4-hydroxy-L-threonine => 2-Amino-3-oxo-4-phosphonooxybutyrate. O-Phospho-4-hydroxy-L-threonine + NAD+ <=> 2-Amino-3-oxo-4-phosphonooxybutyrate + NADH + H+ (R05681, EC 1.1.1.262). Catalysed by 4-hydroxythreonine-4-phosphate dehydrogenase: X636_07035.
Step 5: 2-Amino-3-oxo-4-phosphonooxybutyrate => 3-Amino-2-oxopropyl phosphate. 2-Amino-3-oxo-4-phosphonooxybutyrate <=> 3-Amino-2-oxopropyl phosphate + CO2 (R07406, EC 1.1.1.262). Catalysed by 4-hydroxythreonine-4-phosphate dehydrogenase: X636_07035.
Step 6: 3-Amino-2-oxopropyl phosphate => Pyridoxine phosphate. 3-Amino-2-oxopropyl phosphate + 1-Deoxy-D-xylulose 5-phosphate <=> Pyridoxine phosphate + Orthophosphate + 2 H2O (R05838, EC 2.6.99.2). Catalysed by pyridoxine 5-phosphate synthase: X636_05960.
Step 7: Pyridoxine phosphate => Pyridoxal phosphate. Pyridoxine phosphate + Oxygen <=> Hydrogen peroxide + Pyridoxal phosphate (R00278, EC 1.4.3.5). Catalysed by pyridoxamine 5'-phosphate oxidase: X636_03285.

## Reaction sequence 20 (genes listed for only part of it)
Step 1: Tetrahydrofolate => 5,10-Methylenetetrahydrofolate. 5,10-Methylenetetrahydrofolate + Glycine + H2O <=> Tetrahydrofolate + L-Serine (R00945, EC 2.1.2.1). Catalysed by glycine hydroxymethyltransferase: glyA (X636_02760).
Step 2: 5,10-Methylenetetrahydrofolate <=> 5,10-Methenyltetrahydrofolate. 5,10-Methylenetetrahydrofolate + NADP+ <=> 5,10-Methenyltetrahydrofolate + NADPH (R01220, EC 1.5.1.5). Catalysed by methylenetetrahydrofolate dehydrogenase (NADP+) / methenyltetrahydrofolate cyclohydrolase: X636_20370.
Step 3: 5,10-Methenyltetrahydrofolate <=> 10-Formyltetrahydrofolate. 5,10-Methenyltetrahydrofolate + H2O <=> 10-Formyltetrahydrofolate + H+ (R01655, EC 3.5.4.9). Catalysed by methylenetetrahydrofolate dehydrogenase (NADP+) / methenyltetrahydrofolate cyclohydrolase: X636_20370.
Step 4: 10-Formyltetrahydrofolate => Tetrahydrofolate. Reaction R00943. No gene is listed for this step.

## Further reactions
* Uroporphyrinogen III => Precorrin 2. 2 S-Adenosyl-L-methionine + Uroporphyrinogen III <=> 2 S-Adenosyl-L-homocysteine + Precorrin 2 (R03194, EC 2.1.1.107). Catalysed by uroporphyrin-III C-methyltransferase: X636_04065, X636_16515.
* Sirohydrochlorin => Cobalt-sirohydrochlorin. Sirohydrochlorin + Cobalt ion <=> Cobalt-sirohydrochlorin + 2 H+ (R05807, EC 4.99.1.3). Catalysed by sirohydrochlorin cobaltochelatase: X636_16530.
* Hydrogenobyrinate a,c diamide => Cob(II)yrinate a,c diamide. Hydrogenobyrinate a,c diamide + Cobalt ion + ATP + H2O <=> Cob(II)yrinate a,c diamide + Orthophosphate + ADP + H+ (R05227, EC 6.6.1.2). Catalysed by cobaltochelatase CobS: X636_14085; cobaltochelatase CobT: X636_14090.
* Demethylmenaquinol => Menaquinol. Demethylmenaquinol + S-Adenosyl-L-methionine <=> Menaquinol + S-Adenosyl-L-homocysteine (R09736, EC 2.1.1.163). Catalysed by demethylmenaquinone methyltransferase / 2-methoxy-6-polyprenyl-1,4-benzoquinol methylase: X636_14455.
* D-Glucose 1-phosphate => UDP-glucose. UTP + D-Glucose 1-phosphate <=> Diphosphate + UDP-glucose (R00289, EC 2.7.7.9). Catalysed by UTP--glucose-1-phosphate uridylyltransferase: X636_01705.
* UDP-glucose => UDP-glucuronate. UDP-glucose + H2O + 2 NAD+ <=> UDP-glucuronate + 2 NADH + 2 H+ (R00286, EC 1.1.1.22). Catalysed by UDPglucose 6-dehydrogenase: X636_16705.
* 3-Aminopropanal => beta-Alanine. 3-Aminopropanal + NAD+ + H2O <=> beta-Alanine + NADH + H+ (R00904, EC 1.2.1.3). Catalysed by aldehyde dehydrogenase (NAD+): X636_02725, X636_16980, X636_22085.
* 8-Amino-7-(carboxyamino)nonanoate => Dethiobiotin. 8-Amino-7-(carboxyamino)nonanoate + ATP <=> Dethiobiotin + ADP + Orthophosphate (R12934, EC 6.3.3.3). Catalysed by dethiobiotin synthetase: X636_12510.
* Chorismate => 4-Amino-4-deoxychorismate. Chorismate + L-Glutamine <=> 4-Amino-4-deoxychorismate + L-Glutamate (R01716, EC 2.6.1.85). Catalysed by para-aminobenzoate synthetase / 4-amino-4-deoxychorismate lyase: X636_05460.
* 4-Amino-4-deoxychorismate => 4-Aminobenzoate. 4-Amino-4-deoxychorismate <=> 4-Aminobenzoate + Pyruvate (R05553, EC 4.1.3.38). Catalysed by para-aminobenzoate synthetase / 4-amino-4-deoxychorismate lyase: X636_05460.
* Phylloquinone => Phylloquinol. Phylloquinone + NADH + H+ <=> Phylloquinol + NAD+ (R03816, EC 1.6.5.2). Catalysed by NAD(P)H dehydrogenase (quinone): X636_00525, X636_03105, X636_04765.
* Heme => Heme O. Heme + H2O + trans,trans-Farnesyl diphosphate <=> Heme O + Diphosphate (R07411, EC 2.5.1.141). Catalysed by heme o synthase: X636_13095.
* Heme O => Heme A. Heme O + H2O + 2 Acceptor <=> Heme A + 2 Reduced acceptor (R07412, EC 1.17.99.9). Catalysed by heme a synthase: X636_13090.
* GTP => 7,8-Dihydroneopterin 3'-triphosphate. GTP + H2O <=> 7,8-Dihydroneopterin 3'-triphosphate + Formate (R00424, EC 3.5.4.16). Catalysed by GTP cyclohydrolase IA: X636_01190, X636_01450; GTP cyclohydrolase IB: X636_01615.
* 7,8-Dihydroneopterin 3'-triphosphate => 6-Pyruvoyltetrahydropterin. 7,8-Dihydroneopterin 3'-triphosphate <=> 6-Pyruvoyltetrahydropterin + Triphosphate (R04286, EC 4.2.3.12). Catalysed by 6-pyruvoyltetrahydropterin/6-carboxytetrahydropterin synthase: X636_11290.
* 4-Methyl-5-(2-phosphooxyethyl)thiazole + 4-Amino-5-hydroxymethyl-2-methylpyrimidine diphosphate => Thiamin monophosphate. 4-Amino-5-hydroxymethyl-2-methylpyrimidine diphosphate + 4-Methyl-5-(2-phosphooxyethyl)thiazole <=> Diphosphate + Thiamin monophosphate (R03223, EC 2.5.1.3). Catalysed by thiamine-phosphate pyrophosphorylase: X636_08725.
* Menaquinone => Menaquinol. Menaquinone + H+ + NADH <=> Menaquinol + NAD+ (R02964, EC 1.6.5.2). Catalysed by NAD(P)H dehydrogenase (quinone): X636_00525, X636_03105, X636_04765.
* NAD+ => NADP+. ATP + NAD+ <=> ADP + NADP+ (R00104, EC 2.7.1.23). Catalysed by NAD+ kinase: X636_05510.
* Dihydrofolate <=> Folate. Dihydrofolate + NAD+ <=> Folate + NADH + H+ (R02235, EC 1.5.1.3). Catalysed by dihydrofolate reductase: X636_19065.
* Folate => Tetrahydrofolate. Tetrahydrofolate + 2 NAD+ <=> Folate + 2 NADH + 2 H+ (R00937, EC 1.5.1.3). Catalysed by dihydrofolate reductase: X636_19065.
* Tetrahydrofolate <=> THF-L-glutamate. ATP + Tetrahydrofolate + L-Glutamate <=> ADP + Orthophosphate + THF-L-glutamate (R00942, EC 6.3.2.17). Catalysed by dihydrofolate synthase / folylpolyglutamate synthase: X636_19965.
* Folate => Tetrahydrofolate. Tetrahydrofolate + 2 NADP+ <=> Folate + 2 NADPH + 2 H+ (R00940, EC 1.5.1.3). Catalysed by dihydrofolate reductase: X636_19065.
* Dihydrofolate <=> Folate. Dihydrofolate + NADP+ <=> Folate + NADPH + H+ (R02236, EC 1.5.1.3). Catalysed by dihydrofolate reductase: X636_19065.
* 4-Amino-5-hydroxymethyl-2-methylpyrimidine => 4-Amino-2-methyl-5-(phosphooxymethyl)pyrimidine. ATP + 4-Amino-5-hydroxymethyl-2-methylpyrimidine <=> ADP + 4-Amino-2-methyl-5-(phosphooxymethyl)pyrimidine (R03471, EC 2.7.1.49). Catalysed by hydroxymethylpyrimidine/phosphomethylpyrimidine kinase: X636_06735, X636_21705.
* Enzyme N6-(dihydrolipoyl)lysine <=> Enzyme N6-(lipoyl)lysine. Enzyme N6-(dihydrolipoyl)lysine + NAD+ <=> Enzyme N6-(lipoyl)lysine + NADH + H+ (R07618, EC 1.8.1.4). Catalysed by dihydrolipoyl dehydrogenase: X636_00095, X636_20400.
* Pyridoxal <=> Pyridoxal phosphate. ATP + Pyridoxal <=> ADP + Pyridoxal phosphate (R00174, EC 2.7.1.35). Catalysed by pyridoxine kinase: X636_21035.
* L-Methionine => S-Adenosyl-L-methionine. Orthophosphate + Diphosphate + S-Adenosyl-L-methionine <=> ATP + L-Methionine + H2O (R00177, EC 2.5.1.6). Catalysed by S-adenosylmethionine synthetase: X636_11575.
* Nicotinamide => Nicotinate. Nicotinamide + H2O <=> Nicotinate + Ammonia (R01268, EC 3.5.1.19). Catalysed by nicotinamidase/pyrazinamidase: X636_24160.
* Nicotinate => Nicotinate D-ribonucleotide. Nicotinate D-ribonucleotide + Diphosphate + ADP + Orthophosphate <=> Nicotinate + 5-Phospho-alpha-D-ribose 1-diphosphate + ATP + H2O + H+ (R01724, EC 6.3.4.21). Catalysed by nicotinate phosphoribosyltransferase: X636_06140.
* Cob(I)alamin => Cobamide coenzyme. ATP + Cob(I)alamin <=> Triphosphate + Cobamide coenzyme (R01492, EC 2.5.1.17). Catalysed by cob(I)alamin adenosyltransferase: X636_05550; cob(I)alamin adenosyltransferase: X636_16795.
* Pyridoxine <=> Pyridoxine phosphate. ATP + Pyridoxine <=> ADP + Pyridoxine phosphate (R01909, EC 2.7.1.35). Catalysed by pyridoxine kinase: X636_21035.
* 3-(4-Hydroxyphenyl)pyruvate => Homogentisate. 3-(4-Hydroxyphenyl)pyruvate + Oxygen <=> Homogentisate + CO2 (R02521, EC 1.13.11.27). Catalysed by 4-hydroxyphenylpyruvate dioxygenase: X636_13935.
* L-Cysteine => [Enzyme]-S-sulfanylcysteine. [Enzyme]-cysteine + L-Cysteine <=> [Enzyme]-S-sulfanylcysteine + L-Alanine (R07460, EC 2.8.1.7). Catalysed by cysteine desulfurase: X636_12140, X636_18125, X636_19380.
* 7,8-Dihydrobiopterin => Tetrahydrobiopterin. Tetrahydrobiopterin + NADP+ <=> 7,8-Dihydrobiopterin + NADPH + H+ (R11765, EC 1.5.1.3). Catalysed by dihydrofolate reductase: X636_19065.
* THF-polyglutamate <=> THF-polyglutamate. ATP + THF-polyglutamate(n) + L-Glutamate <=> ADP + Orthophosphate + THF-polyglutamate(n+1) (R04241, EC 6.3.2.17). Catalysed by dihydrofolate synthase / folylpolyglutamate synthase: X636_19965.

Name of this pathway: Biosynthesis of cofactors - Pandoraea pnomenusa
KEGG pathway prb01240

## Modules complete in this genome
* Tetrahydrofolate biosynthesis, GTP => THF (M00126)
* Adenine ribonucleotide biosynthesis, IMP => ADP,ATP (M00049)
* Pyrimidine ribonucleotide biosynthesis, UMP => UDP/UTP,CDP/CTP (M00052)
* NAD biosynthesis, aspartate => quinolinate => NAD (M00115)
* Ubiquinone biosynthesis, prokaryotes, chorismate (+ polyprenyl-PP) => ubiquinol (M00117)
* Glutathione biosynthesis, glutamate => glutathione (M00118)
* Pantothenate biosynthesis, valine/L-aspartate => pantothenate (M00119)
* Coenzyme A biosynthesis, pantothenate => CoA (M00120)
* Cobalamin biosynthesis, cobyrinate a,c-diamide => cobalamin (M00122)
* Biotin biosynthesis, pimeloyl-ACP/CoA => biotin (M00123)
* Lipoic acid biosynthesis, plants and bacteria, octanoyl-ACP => dihydrolipoyl-E2/H (M00881)
* Molybdenum cofactor biosynthesis, GTP => molybdenum cofactor (M00880)
